ecYeast7_proteomics (DD-DeCaF/model): Transport (part 24 of 27)
Organism: Saccharomyces cerevisiae S288C
4697 reactions and 133 genes.
The model file names no subsystems; reactions are grouped by the subsystem or pathway that their identifiers have in BiGG, VMH, KEGG or MetaCyc, so a group may be only a fragment of its pathway.

3678. r_2146No1
   8.05854e-07 prot_P35731 [cytoplasm] + H+ [mitochondrion] + NADPH [mitochondrion] + 3-oxo-hexanoyl-ACP [mitochondrion] → NADP(+) [mitochondrion] + 3-hydroxyhexanoyl-ACP [mitochondrion]

3679. r_2149No1
   2.95508e-10 prot_P38790 [cytoplasm] + 3-hydroxyhexanoyl-ACP [mitochondrion] → H2O [mitochondrion] + trans-hex-2-enoyl-ACP [mitochondrion]

3680. r_2152No1
   8.76271e-05 prot_P38071 [cytoplasm] + H+ [mitochondrion] + NADPH [mitochondrion] + trans-hex-2-enoyl-ACP [mitochondrion] → NADP(+) [mitochondrion] + hexanoyl-ACP [mitochondrion]

3681. r_2144No1
   5.04134e-07 prot_P32463 [cytoplasm] + 5.04134e-07 prot_P39525 [cytoplasm] + carboxyacetyl-ACP [mitochondrion] + H+ [mitochondrion] + hexanoyl-ACP [mitochondrion] → CO2 [mitochondrion] + ACP1 [mitochondrion] + 3-oxo-octanoyl-ACP [mitochondrion]

3682. r_2147No1
   8.05854e-07 prot_P35731 [cytoplasm] + H+ [mitochondrion] + NADPH [mitochondrion] + 3-oxo-octanoyl-ACP [mitochondrion] → NADP(+) [mitochondrion] + 3-hydroxyoctanoyl-ACP [mitochondrion]

3683. r_2150No1
   2.95508e-10 prot_P38790 [cytoplasm] + 3-hydroxyoctanoyl-ACP [mitochondrion] → H2O [mitochondrion] + trans-oct-2-enoyl-ACP [mitochondrion]

3684. r_2153No1
   8.76271e-05 prot_P38071 [cytoplasm] + H+ [mitochondrion] + NADPH [mitochondrion] + trans-oct-2-enoyl-ACP [mitochondrion] → NADP(+) [mitochondrion] + octanoyl-ACP [mitochondrion]

3685. r_2150_REVNo1
   2.95508e-10 prot_P38790 [cytoplasm] + H2O [mitochondrion] + trans-oct-2-enoyl-ACP [mitochondrion] → 3-hydroxyoctanoyl-ACP [mitochondrion]

3686. r_2149_REVNo1
   2.95508e-10 prot_P38790 [cytoplasm] + H2O [mitochondrion] + trans-hex-2-enoyl-ACP [mitochondrion] → 3-hydroxyhexanoyl-ACP [mitochondrion]

3687. r_2148_REVNo1
   2.95508e-10 prot_P38790 [cytoplasm] + H2O [mitochondrion] + trans-but-2-enoyl-ACP [mitochondrion] → 3-hydroxybutanoyl-ACP [mitochondrion]

3688. r_0721_REVNo1
   1.75809e-07 prot_P32463 [cytoplasm] + 1.75809e-07 prot_Q12283 [cytoplasm] + carboxyacetyl-ACP [mitochondrion] + CoA [mitochondrion] → malonyl-CoA [mitochondrion] + ACP1 [mitochondrion]

3689. r_0252No2
   pmet_r_0252 [cell envelope] + 2.84608e-06 prot_P40017 [cell envelope] → CoA [cytoplasm] + O-acetylcarnitine [cytoplasm]

3690. r_0160No2
   pmet_r_0160 [mitochondrion] + 7.14082e-08 prot_P40353 [cytoplasm] → CoA [cytoplasm] + isoamyl acetate [cytoplasm]

3691. r_0180No2
   pmet_r_0180 [nucleus] + 1.68759e-07 prot_P07246 [cytoplasm] → isoamylol [mitochondrion] + NAD [mitochondrion]

3692. r_0030No1
   2.24739e-07 prot_P38891 [cytoplasm] + (2S)-2-isopropyl-3-oxosuccinate [mitochondrion] + H+ [mitochondrion] → 4-methyl-2-oxopentanoate [mitochondrion] + CO2 [mitochondrion]

3693. r_0175No2
   pmet_r_0175 [endoplasmic reticulum] + 7.73754e-06 prot_P46367 [endoplasmic reticulum] → acetate [mitochondrion] + 2 H+ [mitochondrion] + NADPH [mitochondrion]

3694. r_0761No2
   pmet_r_0761 [cytoplasm] + 2.61898e-06 prot_Q04728 [cytoplasm] → CoA [mitochondrion] + H+ [mitochondrion] + N-acetyl-L-glutamate [mitochondrion]

3695. r_0221No1
   4.14594e-05 prot_P15179 [endoplasmic reticulum membrane] + ATP [mitochondrion] + L-aspartate [mitochondrion] + tRNA(Asp), mitchondrial [mitochondrion] → AMP [mitochondrion] + Asp-tRNA(Asp) [mitochondrion] + diphosphate [mitochondrion]

3696. L-isoleucine transport (r_1898)
   L-isoleucine [mitochondrion] → L-isoleucine [cytoplasm]

3697. r_0666No1
   3.45495e-06 prot_P48526 [cytoplasm] + ATP [mitochondrion] + L-isoleucine [mitochondrion] + tRNA(Ile), mitchondrial [mitochondrion] → AMP [mitochondrion] + diphosphate [mitochondrion] + Ile-tRNA(Ile) [mitochondrion]

3698. L-alanine transport (r_1874)
   L-alanine [mitochondrion] → L-alanine [cytoplasm]

3699. L-alanine transport (reversible) (r_1183_REV)
   H+ [cytoplasm] + L-alanine [cytoplasm] → H+ [extracellular] + L-alanine [extracellular]
   Genes: BAP2 or AGP1 or BAP3 or GAP1 or TAT2 or PUT4 or DIP5

3700. L-alanine transport (r_1183)
   H+ [extracellular] + L-alanine [extracellular] → H+ [cytoplasm] + L-alanine [cytoplasm]
   Genes: BAP2 or AGP1 or BAP3 or GAP1 or TAT2 or PUT4 or DIP5

3701. r_0156No1
   2.12044e-06 prot_P43567 [mitochondrion] + glyoxylate [cytoplasm] + L-alanine [cytoplasm] → L-glycine [cytoplasm] + pyruvate [cytoplasm]

3702. pyruvate transport (reversible) (r_1254_REV)
   H+ [cytoplasm] + pyruvate [cytoplasm] → H+ [extracellular] + pyruvate [extracellular]
   Genes: JEN1

3703. pyruvate transport (r_1254)
   H+ [extracellular] + pyruvate [extracellular] → H+ [cytoplasm] + pyruvate [cytoplasm]
   Genes: JEN1

3704. r_0001No2
   pmet_r_0001 [cytoplasm] + 1.85185e-07 prot_P00044 [cytoplasm] + 1.85185e-07 prot_P32891 [mitochondrion] → 2 ferrocytochrome c [mitochondrion] + pyruvate [cytoplasm]

3705. r_0001No3
   pmet_r_0001 [cytoplasm] + 1.85185e-07 prot_P00045 [cytoplasm] + 1.85185e-07 prot_P39976 [mitochondrion] → 2 ferrocytochrome c [mitochondrion] + pyruvate [cytoplasm]

3706. r_0001No4
   pmet_r_0001 [cytoplasm] + 1.85185e-07 prot_P00044 [cytoplasm] + 1.85185e-07 prot_P39976 [mitochondrion] → 2 ferrocytochrome c [mitochondrion] + pyruvate [cytoplasm]

3707. arm_r_0004
   (S)-lactate [cytoplasm] + 2 ferricytochrome c [mitochondrion] → pmet_r_0004 [cytoplasm]

3708. r_0004No1
   pmet_r_0004 [cytoplasm] + 7.46714e-07 prot_P00045 [cytoplasm] + 7.46714e-07 prot_Q3E809 [cytoplasm] → 2 ferrocytochrome c [mitochondrion] + pyruvate [cytoplasm]

3709. r_0004No2
   pmet_r_0004 [cytoplasm] + 7.46714e-07 prot_P00044 [cytoplasm] + 7.46714e-07 prot_Q3E809 [cytoplasm] → 2 ferrocytochrome c [mitochondrion] + pyruvate [cytoplasm]

3710. arm_r_0439
   2 ferricytochrome c [mitochondrion] + 1.266 H+ [mitochondrion] + ubiquinol-6 [mitochondrion] → pmet_r_0439 [cytoplasm]

3711. r_0437No2
   pmet_r_0437 [cytoplasm] + 2.77778e-07 prot_P00044 [cytoplasm] + 2.77778e-07 prot_P00431 [cytoplasm] → 2 ferricytochrome c [mitochondrion] + 2 H2O [mitochondrion]

3712. r_0002No2
   pmet_r_0002 [cytoplasm] + 1.85185e-07 prot_P00044 [cytoplasm] + 1.85185e-07 prot_P46681 [cytoplasm] → 2 ferrocytochrome c [mitochondrion] + pyruvate [mitochondrion]

3713. D-lactate transport (reversible) (r_1136_REV)
   (R)-lactate [cytoplasm] + H+ [cytoplasm] → (R)-lactate [extracellular] + H+ [extracellular]
   Genes: JEN1

3714. D-lactate transport (r_1136)
   (R)-lactate [extracellular] + H+ [extracellular] → (R)-lactate [cytoplasm] + H+ [cytoplasm]
   Genes: JEN1

3715. r_0117_REVNo1
   2.95508e-10 prot_Q12428 [cytoplasm] + (2S,3R)-3-hydroxybutane-1,2,3-tricarboxylic acid [mitochondrion] → 2-methylcitrate [mitochondrion]

3716. r_0211No2
   pmet r 0211 [endoplasmic reticulum membrane] + 4.56871e-05 prot_P49089 [endoplasmic reticulum membrane] → AMP [cytoplasm] + diphosphate [cytoplasm] + H+ [cytoplasm] + L-asparagine [cytoplasm] + L-glutamate [cytoplasm]

3717. 5-aminolevulinate transport (r_1102)
   5-aminolevulinate [extracellular] + H+ [extracellular] → 5-aminolevulinate [cytoplasm] + H+ [cytoplasm]
   Genes: UGA4

3718. adenine transport (r_1108)
   adenine [extracellular] + H+ [extracellular] → adenine [cytoplasm] + H+ [cytoplasm]
   Genes: FCY2 or FCY21 or FCY22 or TPN1

3719. adenine transport (r_1640)
   adenine [cytoplasm] → adenine [mitochondrion]

3720. adenine transport (reversible) (r_1640_REV)
   adenine [mitochondrion] → adenine [cytoplasm]

3721. adenosine transport (r_1109)
   adenosine [extracellular] + H+ [extracellular] → adenosine [cytoplasm] + H+ [cytoplasm]
   Genes: FUN26

3722. ADP/ATP transporter (r_1110)
   ADP [cytoplasm] + ATP [mitochondrion] → ADP [mitochondrion] + ATP [cytoplasm]
   Genes: PET9 or AAC3 or AAC1

3723. ADP/ATP transporter (r_1111)
   ADP [peroxisome] + ATP [cytoplasm] + H+ [peroxisome] → ADP [cytoplasm] + ATP [peroxisome] + H+ [cytoplasm]
   Genes: ANT1

3724. allantoate uniport (r_1113)
   allantoate [extracellular] → allantoate [cytoplasm]
   Genes: DAL5

3725. allantoin uniport (r_1114)
   allantoin [extracellular] → allantoin [cytoplasm]
   Genes: DAL4

3726. ammonia transport (r_1115)
   ammonium [extracellular] → ammonium [cytoplasm]
   Genes: ATO3 or MEP1 or MEP2 or MEP3

3727. AMP/ATP transporter (r_1116)
   AMP [peroxisome] + ATP [cytoplasm] + H+ [peroxisome] → AMP [cytoplasm] + ATP [peroxisome] + H+ [cytoplasm]
   Genes: ANT1

3728. biotin uptake (r_1119)
   biotin [extracellular] + H+ [extracellular] → biotin [cytoplasm] + H+ [cytoplasm]
   Genes: VHT1

3729. r_0229_REVNo1
   1.9984e-05 prot_P32451 [cell envelope] + biotin [cytoplasm] + 2 H+ [cytoplasm] → dethiobiotin [cytoplasm] + polysulphur [cytoplasm]

3730. r_0229No1
   1.9984e-05 prot_P32451 [cell envelope] + dethiobiotin [cytoplasm] + polysulphur [cytoplasm] → biotin [cytoplasm] + 2 H+ [cytoplasm]

3731. choline transport (r_1125)
   choline [extracellular] + H+ [extracellular] → choline [cytoplasm] + H+ [cytoplasm]
   Genes: HNM1

3732. coenzyme A transport (r_1129)
   CoA [cytoplasm] → CoA [mitochondrion]
   Genes: LEU5

3733. cytidine transport (r_1132)
   cytidine [extracellular] + H+ [extracellular] → cytidine [cytoplasm] + H+ [cytoplasm]
   Genes: FUN26

3734. cytosine transport (r_1133)
   cytosine [extracellular] + H+ [extracellular] → cytosine [cytoplasm] + H+ [cytoplasm]
   Genes: FCY2 or FCY21 or FCY22 or TPN1

3735. r_0318No1
   1.63399e-06 prot_Q12178 [cell envelope] + cytosine [cytoplasm] + H+ [cytoplasm] + H2O [cytoplasm] → ammonium [cytoplasm] + uracil [cytoplasm]

3736. D-galactose transport (r_1135)
   D-galactose [extracellular] + H+ [extracellular] → D-galactose [cytoplasm] + H+ [cytoplasm]
   Genes: STL1 or HXT10 or HXT9 or GAL2 or HXT14 or HXT11

3737. D-mannose transport (r_1139)
   D-mannose [extracellular] + H+ [extracellular] → D-mannose [cytoplasm] + H+ [cytoplasm]
   Genes: HXT15 or HXT7 or HXT6 or HXT3 or HXT13 or HXT10 or HXT4 or HXT1 or HXT5 or HXT8 or HXT9 or HXT16 or HXT2 or HXT17 or HXT11

3738. fadH2 transport (r_1151)
   FADH2 [mitochondrion] → FADH2 [cytoplasm]
   Genes: FLX1

3739. glutathione transport (r_1167)
   glutathione [extracellular] → glutathione [cytoplasm]
   Genes: OPT1

3740. reduced glutathione via ABC system (r_0964)
   ATP [cytoplasm] + glutathione [cytoplasm] + H2O [cytoplasm] → ADP [cytoplasm] + glutathione [vacuole] + H+ [cytoplasm] + phosphate [cytoplasm]
   Genes: YCF1

3741. glutathione transport (reversible) (r_1168_REV)
   glutathione [vacuole] → glutathione [cytoplasm]
   Genes: YCF1 or BPT1

3742. glutathione transport (r_1168)
   glutathione [cytoplasm] → glutathione [vacuole]
   Genes: YCF1 or BPT1

3743. glycogen vacuolar 'transport' via autophagy (r_1174)
   glycogen [cytoplasm] → glycogen [vacuole]

3744. r_0464No1
   8.46883e-07 prot_P08019 [cytoplasm] + glycogen [vacuole] + H2O [vacuole] → D-glucose [vacuole]

3745. glucose transport, vacuolar (reversible) (r_1805_REV)
   D-glucose [vacuole] → D-glucose [cytoplasm]

3746. glucose transport, vacuolar (r_1805)
   D-glucose [cytoplasm] → D-glucose [vacuole]

3747. GTP/GDP translocase (r_1175)
   GDP [mitochondrion] + GTP [cytoplasm] + H+ [cytoplasm] → GDP [cytoplasm] + GTP [mitochondrion] + H+ [mitochondrion]
   Genes: GGC1

3748. iron (II) transport (r_1178)
   iron [extracellular] → iron [cytoplasm]
   Genes: FET4

3749. iron (II) transport (r_1179)
   iron [cytoplasm] → iron [mitochondrion]

3750. r_0436No1
   0.000925926 prot_P16622 [extracellular] + iron [mitochondrion] + protoporphyrin [mitochondrion] → ferroheme b [mitochondrion] + 2 H+ [mitochondrion]

3751. r_0531No1
   8.41751e-05 prot_P21592 [cytoplasm] + farnesyl diphosphate [mitochondrion] + ferroheme b [mitochondrion] + H2O [mitochondrion] → diphosphate [mitochondrion] + heme o [mitochondrion]

3752. r_0530No1
   1.08507e-05 prot_P48360 [cytoplasm] + 1.08507e-05 prot_Q12184 [cytoplasm] + heme o [mitochondrion] + NADH [mitochondrion] + oxygen [mitochondrion] → H2O [mitochondrion] + heme a [mitochondrion] + NAD [mitochondrion]

3753. heme a transport (r_4040)
   heme a [mitochondrion] → heme a [cytoplasm]

3754. heme a transport (reversible) (r_4040_REV)
   heme a [cytoplasm] → heme a [mitochondrion]

3755. L-aspartate transport (r_1189)
   H+ [vacuole] + L-aspartate [vacuole] → H+ [cytoplasm] + L-aspartate [cytoplasm]
   Genes: AVT6

3756. L-cystine transport (r_1193)
   H+ [vacuole] + L-cystine [vacuole] → H+ [cytoplasm] + L-cystine [cytoplasm]
   Genes: ERS1

3757. L-glutamate transport (r_1195)
   H+ [vacuole] + L-glutamate [vacuole] → H+ [cytoplasm] + L-glutamate [cytoplasm]
   Genes: AVT6

3758. L-lactate transport (r_1207)
   (S)-lactate [extracellular] + H+ [extracellular] → (S)-lactate [cytoplasm] + H+ [cytoplasm]
   Genes: JEN1

3759. L-lactate transport (r_1206)
   (S)-lactate [cytoplasm] → (S)-lactate [mitochondrion]
   Genes: JEN1

3760. L-lactate transport (reversible) (r_1206_REV)
   (S)-lactate [mitochondrion] → (S)-lactate [cytoplasm]
   Genes: JEN1

3761. maltose transport (r_1227)
   H+ [extracellular] + maltose [extracellular] → H+ [cytoplasm] + maltose [cytoplasm]
   Genes: MAL31 or MPH2 or MAL11 or MPH3

3762. arm_r_0198
   H2O [cytoplasm] + maltose [cytoplasm] → pmet r 0198 [endoplasmic reticulum membrane]

3763. r_0198No1
   pmet r 0198 [endoplasmic reticulum membrane] + 2.17354e-07 prot_P38158 [endoplasmic reticulum membrane] → 2 D-glucose [cytoplasm]

3764. r_0198No2
   pmet r 0198 [endoplasmic reticulum membrane] + 2.02758e-06 prot_P53051 [lipid particle] → 2 D-glucose [cytoplasm]

3765. r_0198No3
   pmet r 0198 [endoplasmic reticulum membrane] + 2.17354e-07 prot_P53341 [lipid particle] → 2 D-glucose [cytoplasm]

3766. r_0198No4
   pmet r 0198 [endoplasmic reticulum membrane] + 2.02758e-06 prot_P0CW40 [lipid particle] → 2 D-glucose [cytoplasm]

3767. r_0198No5
   pmet r 0198 [endoplasmic reticulum membrane] + 2.02758e-06 prot_P40884 [lipid particle] → 2 D-glucose [cytoplasm]

3768. r_0198No6
   pmet r 0198 [endoplasmic reticulum membrane] + 2.02758e-06 prot_P0CW41 [endoplasmic reticulum membrane] → 2 D-glucose [cytoplasm]

3769. N,N'-diformyldityrosine transport (r_1228)
   N,N'-diformyldityrosine [cytoplasm] → N,N'-diformyldityrosine [extracellular]
   Genes: DTR1

3770. NAD transport (r_1229)
   NAD [cytoplasm] → NAD [mitochondrion]
   Genes: YEA6 or YIA6

3771. NAD transport (r_1230)
   dAMP [mitochondrion] + NAD [cytoplasm] → dAMP [cytoplasm] + NAD [mitochondrion]
   Genes: YIA6

3772. NAD transport (r_1231)
   AMP [mitochondrion] + NAD [cytoplasm] → AMP [cytoplasm] + NAD [mitochondrion]
   Genes: YIA6

3773. NAD transport (r_1232)
   dGMP [mitochondrion] + NAD [cytoplasm] → dGMP [cytoplasm] + NAD [mitochondrion]
   Genes: YIA6

3774. phosphate transport (r_1244)
   H+ [extracellular] + phosphate [extracellular] → H+ [cytoplasm] + phosphate [cytoplasm]
   Genes: PHO89 or PHO87 or PHO90 or PHO84 or PHO91

3775. phosphate transport (r_1245)
   H+ [cytoplasm] + phosphate [cytoplasm] → H+ [mitochondrion] + phosphate [mitochondrion]
   Genes: PIC2 or MIR1

3776. S-adenosyl-L-methionine transport (r_1255)
   H+ [extracellular] + S-adenosyl-L-methionine [extracellular] → H+ [cytoplasm] + S-adenosyl-L-methionine [cytoplasm]
   Genes: SAM3

3777. S-adenosyl-L-methionine transport (r_1256)
   S-adenosyl-L-methionine [cytoplasm] → S-adenosyl-L-methionine [mitochondrion]
   Genes: PET8

3778. S-adenosyl-L-methionine transport (reversible) (r_1256_REV)
   S-adenosyl-L-methionine [mitochondrion] → S-adenosyl-L-methionine [cytoplasm]
   Genes: PET8

3779. S-adenosyl-L-methionine transport, cytoplasm-ER membrane (r_3547)
   S-adenosyl-L-methionine [cytoplasm] → S-adenosyl-L-methionine [endoplasmic reticulum membrane]

3780. S-adenosyl-L-methionine transport, cytoplasm-ER membrane (reversible) (r_3547_REV)
   S-adenosyl-L-methionine [endoplasmic reticulum membrane] → S-adenosyl-L-methionine [cytoplasm]

3781. r_0145No1
   0.000163399 prot_P89113 [golgi] + H+ [cytoplasm] + S-adenosyl-L-methionine [cytoplasm] → CO2 [cytoplasm] + S-adenosylmethioninamine [cytoplasm]

3782. r_0146No1
   0.000277778 prot_P50277 [golgi] + 8-amino-7-oxononanoate [cytoplasm] + S-adenosyl-L-methionine [cytoplasm] → 7,8-diaminononanoate [cytoplasm] + S-adenosyl-4-methylthio-2-oxobutanoate [cytoplasm]

3783. 7,8-diaminononanoate transport (reversible) (r_1628_REV)
   7,8-diaminononanoate [cytoplasm] → 7,8-diaminononanoate [extracellular]

3784. 7,8-diaminononanoate transport (r_1628)
   7,8-diaminononanoate [extracellular] → 7,8-diaminononanoate [cytoplasm]

3785. r_0146_REVNo1
   0.000277778 prot_P50277 [golgi] + 7,8-diaminononanoate [cytoplasm] + S-adenosyl-4-methylthio-2-oxobutanoate [cytoplasm] → 8-amino-7-oxononanoate [cytoplasm] + S-adenosyl-L-methionine [cytoplasm]

3786. 8-Amino-7-oxononanoate transport (reversible) (r_1104_REV)
   8-amino-7-oxononanoate [cytoplasm] + H+ [cytoplasm] → 8-amino-7-oxononanoate [extracellular] + H+ [extracellular]
   Genes: BIO5

3787. 8-Amino-7-oxononanoate transport (r_1104)
   8-amino-7-oxononanoate [extracellular] + H+ [extracellular] → 8-amino-7-oxononanoate [cytoplasm] + H+ [cytoplasm]
   Genes: BIO5

3788. r_0359No1
   1.60565e-06 prot_P32469 [lipid particle] + 2-(3-amino-3-carboxypropyl)-L-histidine [cytoplasm] + S-adenosyl-L-methionine [cytoplasm] → 2-[3-carboxy-3-(methylammonio)propyl]-L-histidine [cytoplasm] + H+ [cytoplasm] + S-adenosyl-L-homocysteine [cytoplasm]

3789. r_1046No1
   1.60565e-06 prot_P32643 [endoplasmic reticulum] + S-adenosyl-L-methionine [cytoplasm] + trans-aconitate [cytoplasm] → (2E)-3-(methoxycarbonyl)pent-2-enedioic acid [cytoplasm] + S-adenosyl-L-homocysteine [cytoplasm]

3790. S-methylmethionine permease (r_1257)
   H+ [extracellular] + S-methyl-L-methionine [extracellular] → H+ [cytoplasm] + S-methyl-L-methionine [cytoplasm]
   Genes: MMP1

3791. sodium proton antiporter (r_1258)
   H+ [extracellular] + sodium [cytoplasm] → H+ [cytoplasm] + sodium [extracellular]
   Genes: NHA1

3792. sulfate uniport (r_1266)
   sulphate [extracellular] → sulphate [cytoplasm]
   Genes: SUL1 or SUL2

3793. r_1026No1
   9.25926e-05 prot_P16550 [endoplasmic reticulum membrane] + ADP [cytoplasm] + H+ [cytoplasm] + sulphate [cytoplasm] → 5'-adenylyl sulfate [cytoplasm] + phosphate [cytoplasm]

3794. r_0154No1
   6.31313e-05 prot_Q02196 [golgi] + 5'-adenylyl sulfate [cytoplasm] + ATP [cytoplasm] → 3'-phospho-5'-adenylyl sulfate [cytoplasm] + ADP [cytoplasm] + H+ [cytoplasm]

3795. sulfite transport (r_1267)
   sulphite [cytoplasm] → sulphite [extracellular]
   Genes: SSU1

3796. thiamine diphosphate transport (r_1269)
   TDP [cytoplasm] → TDP [mitochondrion]
   Genes: TPC1

3797. UDPgalactose transport (r_1271)
   UDP-D-galactose [cytoplasm] → UDP-D-galactose [golgi]
   Genes: HUT1

3798. uracil transport (r_1272)
   H+ [extracellular] + uracil [extracellular] → H+ [cytoplasm] + uracil [cytoplasm]
   Genes: FUR4

3799. uridine transport (r_1274)
   H+ [extracellular] + uridine [extracellular] → H+ [cytoplasm] + uridine [cytoplasm]
   Genes: FUI1

3800. UTP/UMP antiport (r_1276)
   2 H+ [cytoplasm] + UMP [mitochondrion] + UTP [cytoplasm] → 2 H+ [mitochondrion] + UMP [cytoplasm] + UTP [mitochondrion]
   Genes: RIM2

3801. UMP transport (r_2089)
   UMP [cytoplasm] → UMP [nucleus]

3802. UMP transport (reversible) (r_2089_REV)
   UMP [nucleus] → UMP [cytoplasm]

3803. r_1073No1
   1.28008e-06 prot_P15700 [cytoplasm] + ATP [nucleus] + UMP [nucleus] → ADP [nucleus] + UDP [nucleus]

3804. water diffusion (r_1277)
   H2O [extracellular] → H2O [cytoplasm]
   Genes: AQY2 or AQY1

3805. ADP transport (r_1644)
   ADP [cytoplasm] → ADP [nucleus]

3806. ADP transport (r_1645)
   ADP [cytoplasm] → ADP [endoplasmic reticulum]

3807. AMP transport (r_1656)
   AMP [nucleus] → AMP [cytoplasm]

3808. ATP diffusion (r_1660)
   ATP [cytoplasm] → ATP [nucleus]

3809. ATP transport (r_1661)
   ATP [cytoplasm] → ATP [endoplasmic reticulum]

3810. CO2 transport (r_1691)
   CO2 [cytoplasm] → CO2 [endoplasmic reticulum]

3811. CO2 transport (r_1694)
   CO2 [nucleus] → CO2 [cytoplasm]

3812. CO2 transport (r_1695)
   CO2 [cytoplasm] → CO2 [peroxisome]

3813. CO2 transport (r_1696)
   CO2 [cytoplasm] → CO2 [mitochondrion]

3814. CO2 transport (r_1697)
   CO2 [cytoplasm] → CO2 [extracellular]

3815. coenzyme A transport (r_1698)
   CoA [cytoplasm] → CoA [endoplasmic reticulum]

3816. coenzyme A transport (r_1699)
   CoA [cytoplasm] → CoA [nucleus]

3817. coenzyme A transport (r_1700)
   CoA [peroxisome] → CoA [cytoplasm]

3818. deoxyadenosine transport (r_1728)
   2'-deoxyadenosine [extracellular] → 2'-deoxyadenosine [cytoplasm]

3819. deoxycytidine transport (r_1731)
   deoxycytidine [extracellular] → deoxycytidine [cytoplasm]

3820. deoxyguanosine transport (r_1732)
   2'-deoxyguanosine [extracellular] → 2'-deoxyguanosine [cytoplasm]

3821. deoxyinosine transport (r_1733)
   2'-deoxyinosine [extracellular] → 2'-deoxyinosine [cytoplasm]

3822. deoxyuridine transport (r_1735)
   2'-deoxyuridine [extracellular] → 2'-deoxyuridine [cytoplasm]

3823. diphosphate transport (r_1747)
   diphosphate [cytoplasm] → diphosphate [peroxisome]

3824. GDP transport (r_1801)
   GDP [golgi] → GDP [cytoplasm]

3825. GDP transport (r_1802)
   GDP [cytoplasm] → GDP [nucleus]

3826. guanosine transport (r_1823)
   guanosine [extracellular] → guanosine [cytoplasm]

3827. guanosine transport (r_1822)
   guanosine [cytoplasm] → guanosine [mitochondrion]

3828. r_0950No1
   3.17098e-07 prot_Q05788 [cytoplasm] + guanosine [mitochondrion] + phosphate [mitochondrion] → alpha-D-ribose 1-phosphate [mitochondrion] + guanine [mitochondrion]

3829. r_0950_REVNo1
   1.75809e-06 prot_Q05788 [cytoplasm] + alpha-D-ribose 1-phosphate [mitochondrion] + guanine [mitochondrion] → guanosine [mitochondrion] + phosphate [mitochondrion]

3830. guanine transport (reversible) (r_1819_REV)
   guanine [mitochondrion] → guanine [cytoplasm]

3831. guanine transport (r_1819)
   guanine [cytoplasm] → guanine [mitochondrion]

3832. guanine transport (reversible) (r_1176_REV)
   guanine [cytoplasm] + H+ [cytoplasm] → guanine [extracellular] + H+ [extracellular]
   Genes: FCY2 or FCY21 or FCY22 or TPN1

3833. guanine transport (r_1176)
   guanine [extracellular] + H+ [extracellular] → guanine [cytoplasm] + H+ [cytoplasm]
   Genes: FCY2 or FCY21 or FCY22 or TPN1

3834. H+ diffusion (r_1824)
   H+ [extracellular] → H+ [cytoplasm]

3835. H+ diffusion (r_1825)
   H+ [cytoplasm] → H+ [endoplasmic reticulum]

3836. H+ diffusion (r_1826)
   H+ [cytoplasm] → H+ [golgi]

3837. H+ diffusion (r_1827)
   H+ [cytoplasm] → H+ [lipid particle]

3838. H+ diffusion (r_1829)
   H+ [cytoplasm] → H+ [nucleus]

3839. H+ diffusion (r_1830)
   H+ [cytoplasm] → H+ [peroxisome]

3840. H+ diffusion (r_1831)
   H+ [cytoplasm] → H+ [vacuole]

3841. hydrogen peroxide transport (r_1839)
   hydrogen peroxide [cytoplasm] → hydrogen peroxide [nucleus]

3842. inosine transport (r_1848)
   inosine [extracellular] → inosine [cytoplasm]

3843. methionine transport (r_1935)
   L-methionine [mitochondrion] → L-methionine [cytoplasm]

3844. L-methionine transport (reversible) (r_1214_REV)
   H+ [cytoplasm] + L-methionine [cytoplasm] → H+ [extracellular] + L-methionine [extracellular]
   Genes: BAP2 or AGP1 or BAP3 or GNP1 or MUP1 or MUP3 or GAP1

3845. L-methionine transport (r_1214)
   H+ [extracellular] + L-methionine [extracellular] → H+ [cytoplasm] + L-methionine [cytoplasm]
   Genes: BAP2 or AGP1 or BAP3 or GNP1 or MUP1 or MUP3 or GAP1

3846. NADPH transport (r_1964)
   NADPH [cytoplasm] → NADPH [endoplasmic reticulum]

3847. NH3 transport (r_1965)
   ammonium [cytoplasm] → ammonium [mitochondrion]

3848. NMN transport (r_1972)
   NMN [extracellular] → NMN [cytoplasm]

3849. NMN transport (r_1970)
   NMN [cytoplasm] → NMN [nucleus]

3850. NMN transport (reversible) (r_1970_REV)
   NMN [nucleus] → NMN [cytoplasm]

3851. NMN transport (r_1971)
   NMN [cytoplasm] → NMN [peroxisome]

3852. NMN transport (reversible) (r_1971_REV)
   NMN [peroxisome] → NMN [cytoplasm]

3853. arm_r_0784
   ATP [nucleus] + H+ [nucleus] + NMN [nucleus] → pmet_r_0784 [cytoplasm]

3854. r_0784No1
   pmet_r_0784 [cytoplasm] + 7.50751e-07 prot_P53204 [cytoplasm] → diphosphate [nucleus] + NAD [nucleus]

3855. r_0784No2
   pmet_r_0784 [cytoplasm] + 7.50751e-07 prot_Q06178 [cytoplasm] → diphosphate [nucleus] + NAD [nucleus]

3856. O2 transport (r_1977)
   oxygen [cytoplasm] → oxygen [endoplasmic reticulum]

3857. O2 transport (r_1978)
   oxygen [cytoplasm] → oxygen [mitochondrion]

3858. O2 transport (r_1979)
   oxygen [extracellular] → oxygen [cytoplasm]

3859. O2 transport (r_1980)
   oxygen [cytoplasm] → oxygen [peroxisome]

3860. oxidized glutathione uniport (r_1990)
   glutathione disulfide [extracellular] → glutathione disulfide [cytoplasm]

3861. phosphate transport (r_2008)
   phosphate [cytoplasm] → phosphate [vacuole]

3862. pyrophosphate transport (r_2032)
   diphosphate [cytoplasm] → diphosphate [mitochondrion]

3863. ribose transporter (r_2041)
   D-ribose [extracellular] → D-ribose [cytoplasm]

3864. thymidine transport (r_2075)
   thymidine [extracellular] → thymidine [cytoplasm]

3865. water diffusion (r_2094)
   H2O [cytoplasm] → H2O [endoplasmic reticulum]

3866. water diffusion (r_2095)
   H2O [cytoplasm] → H2O [golgi]

3867. water diffusion (r_2096)
   H2O [cytoplasm] → H2O [mitochondrion]

3868. water diffusion (r_2097)
   H2O [cytoplasm] → H2O [nucleus]

3869. water diffusion (r_2098)
   H2O [cytoplasm] → H2O [peroxisome]

3870. water diffusion (r_2099)
   H2O [cytoplasm] → H2O [vacuole]

3871. xanthosine transport (r_2103)
   xanthosine [extracellular] → xanthosine [cytoplasm]

3872. coenzyme A: cytoplasm to LP (r_2125)
   CoA [cytoplasm] → CoA [lipid particle]

3873. proton leak (r_2129)
   H+ [cytoplasm] → H+ [mitochondrion]

3874. H+ transport, cytoplasm-ER membrane (r_3525)
   H+ [cytoplasm] → H+ [endoplasmic reticulum membrane]

3875. H2O transport, cytoplasm-ER membrane (r_3526)
   H2O [cytoplasm] → H2O [endoplasmic reticulum membrane]

3876. CO2 transport, cytoplasm-ER membrane (r_3527)
   CO2 [cytoplasm] → CO2 [endoplasmic reticulum membrane]

3877. coenzyme A transport, cytoplasm-ER membrane (r_3528)
   CoA [cytoplasm] → CoA [endoplasmic reticulum membrane]

3878. NADPH transport, cytoplasm-ER membrane (r_3529)
   NADPH [cytoplasm] → NADPH [endoplasmic reticulum membrane]

3879. O2 transport, cytoplasm-ER membrane (r_3531)
   oxygen [cytoplasm] → oxygen [endoplasmic reticulum membrane]

3880. NADH transport, cytoplasm-ER membrane (r_3532)
   NADH [cytoplasm] → NADH [endoplasmic reticulum membrane]

3881. NAD transport, cytoplasm-ER membrane (r_3533)
   NAD [cytoplasm] → NAD [endoplasmic reticulum membrane]

3882. diphosphate transport, cytoplasm-ER membrane (r_3536)
   diphosphate [cytoplasm] → diphosphate [endoplasmic reticulum membrane]

3883. phosphate transport, cytoplasm-ER membrane (r_3537)
   phosphate [cytoplasm] → phosphate [endoplasmic reticulum membrane]

3884. CMP transport, cytoplasm-ER membrane (r_3540)
   CMP [cytoplasm] → CMP [endoplasmic reticulum membrane]

3885. ATP transport, cytoplasm-ER membrane (r_3543)
   ATP [cytoplasm] → ATP [endoplasmic reticulum membrane]

3886. AMP transport, cytoplasm-ER membrane (r_3544)
   AMP [cytoplasm] → AMP [endoplasmic reticulum membrane]

3887. NADPH transport, cytoplasm-lipid particle (r_3583)
   NADPH [cytoplasm] → NADPH [lipid particle]

3888. ATP transport, cytoplasm-lipid particle (r_3585)
   ATP [cytoplasm] → ATP [lipid particle]

3889. AMP transport, cytoplasm-lipid particle (r_3586)
   AMP [cytoplasm] → AMP [lipid particle]

3890. diphosphate transport, cytoplasm-lipid particle (r_3587)
   diphosphate [cytoplasm] → diphosphate [lipid particle]

3891. H2O transport, cytoplasm-lipid particle (r_3596)
   H2O [cytoplasm] → H2O [lipid particle]

3892. ATP transport, cytoplasm-cell envelope (r_3601)
   ATP [cytoplasm] → ATP [cell envelope]

3893. ADP transport, cytoplasm-cell envelope (r_3602)
   ADP [cytoplasm] → ADP [cell envelope]

3894. H+ transport, cytoplasm-cell envelope (r_3603)
   H+ [cytoplasm] → H+ [cell envelope]

3895. H2O transport, cytoplasm-cell envelope (r_3604)
   H2O [cytoplasm] → H2O [cell envelope]

3896. phosphate transport, cytoplasm-cell envelope (r_3605)
   phosphate [cytoplasm] → phosphate [cell envelope]

3897. H2O transport, cytoplasm-vacuolar membrane (r_3648)
   H2O [cytoplasm] → H2O [vacuolar membrane]

3898. phosphate transport, cytoplasm-vacuolar membrane (r_3649)
   phosphate [cytoplasm] → phosphate [vacuolar membrane]

3899. H+ transport, cytoplasm-vacuolar membrane (r_3650)
   H+ [cytoplasm] → H+ [vacuolar membrane]

3900. ATP transport, cytoplasm-vacuolar membrane (r_3651)
   ATP [cytoplasm] → ATP [vacuolar membrane]

3901. ADP transport, cytoplasm-vacuolar membrane (r_3652)
   ADP [cytoplasm] → ADP [vacuolar membrane]

3902. carbon dioxide transport, cytoplasm-vacuolar membrane (r_3653)
   CO2 [cytoplasm] → CO2 [vacuolar membrane]

3903. H2O transport, cytoplasm-Golgi membrane (r_3662)
   H2O [cytoplasm] → H2O [golgi membrane]

3904. phosphate transport, cytoplasm-Golgi membrane (r_3663)
   phosphate [cytoplasm] → phosphate [golgi membrane]

3905. H+ transport, cytoplasm-Golgi membrane (r_3664)
   H+ [cytoplasm] → H+ [golgi membrane]

3906. carbon dioxide transport, cytoplasm-Golgi membrane (r_3665)
   CO2 [cytoplasm] → CO2 [golgi membrane]

3907. ATP transport, cytoplasm-Golgi membrane (r_3666)
   ATP [cytoplasm] → ATP [golgi membrane]

3908. ADP transport, cytoplasm-Golgi membrane (r_3667)
   ADP [cytoplasm] → ADP [golgi membrane]

3909. H2O transport, cytoplasm-mitochondrial membrane (r_3668)
   H2O [cytoplasm] → H2O [mitochondrial membrane]

3910. carbon dioxide transport, cytoplasm-mitochondrial membrane (r_3669)
   CO2 [cytoplasm] → CO2 [mitochondrial membrane]

3911. coenzyme A transport, mitochondrial membrane-cytoplasm (r_3680)
   CoA [mitochondrial membrane] → CoA [cytoplasm]

3912. phosphate transport, ER-ER membrane (r_3940)
   phosphate [endoplasmic reticulum] → phosphate [endoplasmic reticulum membrane]

3913. H+ transport, mitochondrion-mitochondrial membrane (r_3957)
   H+ [mitochondrion] → H+ [mitochondrial membrane]

3914. CMP transport, mitochondrion-mitochondrial membrane (r_3959)
   CMP [mitochondrion] → CMP [mitochondrial membrane]

3915. phosphate transport, mitochondrion-mitochondrial membrane (r_3961)
   phosphate [mitochondrion] → phosphate [mitochondrial membrane]

3916. diphosphate transport, mitochondrion-mitochondrial membrane (r_3962)
   diphosphate [mitochondrion] → diphosphate [mitochondrial membrane]

3917. ADP/ATP transporter (reversible) (r_1110_REV)
   ADP [mitochondrion] + ATP [cytoplasm] → ADP [cytoplasm] + ATP [mitochondrion]
   Genes: PET9 or AAC3 or AAC1

3918. ammonia transport (reversible) (r_1115_REV)
   ammonium [cytoplasm] → ammonium [extracellular]
   Genes: ATO3 or MEP1 or MEP2 or MEP3

3919. phosphate transport (reversible) (r_1244_REV)
   H+ [cytoplasm] + phosphate [cytoplasm] → H+ [extracellular] + phosphate [extracellular]
   Genes: PHO89 or PHO87 or PHO90 or PHO84 or PHO91

3920. sodium proton antiporter (reversible) (r_1258_REV)
   H+ [cytoplasm] + sodium [extracellular] → H+ [extracellular] + sodium [cytoplasm]
   Genes: NHA1

3921. water diffusion (reversible) (r_1277_REV)
   H2O [cytoplasm] → H2O [extracellular]
   Genes: AQY2 or AQY1

3922. ADP transport (reversible) (r_1644_REV)
   ADP [nucleus] → ADP [cytoplasm]

3923. ADP transport (reversible) (r_1645_REV)
   ADP [endoplasmic reticulum] → ADP [cytoplasm]

3924. AMP transport (reversible) (r_1656_REV)
   AMP [cytoplasm] → AMP [nucleus]

3925. ATP diffusion (reversible) (r_1660_REV)
   ATP [nucleus] → ATP [cytoplasm]

3926. ATP transport (reversible) (r_1661_REV)
   ATP [endoplasmic reticulum] → ATP [cytoplasm]

3927. CO2 transport (reversible) (r_1691_REV)
   CO2 [endoplasmic reticulum] → CO2 [cytoplasm]

3928. CO2 transport (reversible) (r_1694_REV)
   CO2 [cytoplasm] → CO2 [nucleus]

3929. CO2 transport (reversible) (r_1695_REV)
   CO2 [peroxisome] → CO2 [cytoplasm]

3930. CO2 transport (reversible) (r_1696_REV)
   CO2 [mitochondrion] → CO2 [cytoplasm]

3931. CO2 transport (reversible) (r_1697_REV)
   CO2 [extracellular] → CO2 [cytoplasm]

3932. coenzyme A transport (reversible) (r_1698_REV)
   CoA [endoplasmic reticulum] → CoA [cytoplasm]

3933. coenzyme A transport (reversible) (r_1699_REV)
   CoA [nucleus] → CoA [cytoplasm]

3934. coenzyme A transport (reversible) (r_1700_REV)
   CoA [cytoplasm] → CoA [peroxisome]

3935. diphosphate transport (reversible) (r_1747_REV)
   diphosphate [peroxisome] → diphosphate [cytoplasm]

3936. GDP transport (reversible) (r_1801_REV)
   GDP [cytoplasm] → GDP [golgi]

3937. GDP transport (reversible) (r_1802_REV)
   GDP [nucleus] → GDP [cytoplasm]

3938. H+ diffusion (reversible) (r_1825_REV)
   H+ [endoplasmic reticulum] → H+ [cytoplasm]

3939. H+ diffusion (reversible) (r_1826_REV)
   H+ [golgi] → H+ [cytoplasm]

3940. H+ diffusion (reversible) (r_1827_REV)
   H+ [lipid particle] → H+ [cytoplasm]

3941. H+ diffusion (reversible) (r_1829_REV)
   H+ [nucleus] → H+ [cytoplasm]

3942. H+ diffusion (reversible) (r_1830_REV)
   H+ [peroxisome] → H+ [cytoplasm]

3943. H+ diffusion (reversible) (r_1831_REV)
   H+ [vacuole] → H+ [cytoplasm]

3944. hydrogen peroxide transport (reversible) (r_1839_REV)
   hydrogen peroxide [nucleus] → hydrogen peroxide [cytoplasm]

3945. NADPH transport (reversible) (r_1964_REV)
   NADPH [endoplasmic reticulum] → NADPH [cytoplasm]

3946. NH3 transport (reversible) (r_1965_REV)
   ammonium [mitochondrion] → ammonium [cytoplasm]

3947. O2 transport (reversible) (r_1977_REV)
   oxygen [endoplasmic reticulum] → oxygen [cytoplasm]

3948. O2 transport (reversible) (r_1978_REV)
   oxygen [mitochondrion] → oxygen [cytoplasm]

3949. O2 transport (reversible) (r_1979_REV)
   oxygen [cytoplasm] → oxygen [extracellular]

3950. O2 transport (reversible) (r_1980_REV)
   oxygen [peroxisome] → oxygen [cytoplasm]

3951. phosphate transport (reversible) (r_2008_REV)
   phosphate [vacuole] → phosphate [cytoplasm]

3952. pyrophosphate transport (reversible) (r_2032_REV)
   diphosphate [mitochondrion] → diphosphate [cytoplasm]

3953. water diffusion (reversible) (r_2094_REV)
   H2O [endoplasmic reticulum] → H2O [cytoplasm]

3954. water diffusion (reversible) (r_2095_REV)
   H2O [golgi] → H2O [cytoplasm]

3955. water diffusion (reversible) (r_2096_REV)
   H2O [mitochondrion] → H2O [cytoplasm]

3956. water diffusion (reversible) (r_2097_REV)
   H2O [nucleus] → H2O [cytoplasm]

3957. water diffusion (reversible) (r_2098_REV)
   H2O [peroxisome] → H2O [cytoplasm]

3958. water diffusion (reversible) (r_2099_REV)
   H2O [vacuole] → H2O [cytoplasm]

3959. coenzyme A: cytoplasm to LP (reversible) (r_2125_REV)
   CoA [lipid particle] → CoA [cytoplasm]

3960. H+ transport, cytoplasm-ER membrane (reversible) (r_3525_REV)
   H+ [endoplasmic reticulum membrane] → H+ [cytoplasm]

3961. H2O transport, cytoplasm-ER membrane (reversible) (r_3526_REV)
   H2O [endoplasmic reticulum membrane] → H2O [cytoplasm]

3962. CO2 transport, cytoplasm-ER membrane (reversible) (r_3527_REV)
   CO2 [endoplasmic reticulum membrane] → CO2 [cytoplasm]

3963. coenzyme A transport, cytoplasm-ER membrane (reversible) (r_3528_REV)
   CoA [endoplasmic reticulum membrane] → CoA [cytoplasm]

3964. NADPH transport, cytoplasm-ER membrane (reversible) (r_3529_REV)
   NADPH [endoplasmic reticulum membrane] → NADPH [cytoplasm]

3965. O2 transport, cytoplasm-ER membrane (reversible) (r_3531_REV)
   oxygen [endoplasmic reticulum membrane] → oxygen [cytoplasm]

3966. NADH transport, cytoplasm-ER membrane (reversible) (r_3532_REV)
   NADH [endoplasmic reticulum membrane] → NADH [cytoplasm]

3967. NAD transport, cytoplasm-ER membrane (reversible) (r_3533_REV)
   NAD [endoplasmic reticulum membrane] → NAD [cytoplasm]

3968. diphosphate transport, cytoplasm-ER membrane (reversible) (r_3536_REV)
   diphosphate [endoplasmic reticulum membrane] → diphosphate [cytoplasm]

3969. phosphate transport, cytoplasm-ER membrane (reversible) (r_3537_REV)
   phosphate [endoplasmic reticulum membrane] → phosphate [cytoplasm]

3970. CMP transport, cytoplasm-ER membrane (reversible) (r_3540_REV)
   CMP [endoplasmic reticulum membrane] → CMP [cytoplasm]

3971. ATP transport, cytoplasm-ER membrane (reversible) (r_3543_REV)
   ATP [endoplasmic reticulum membrane] → ATP [cytoplasm]

3972. AMP transport, cytoplasm-ER membrane (reversible) (r_3544_REV)
   AMP [endoplasmic reticulum membrane] → AMP [cytoplasm]

3973. NADPH transport, cytoplasm-lipid particle (reversible) (r_3583_REV)
   NADPH [lipid particle] → NADPH [cytoplasm]

3974. ATP transport, cytoplasm-lipid particle (reversible) (r_3585_REV)
   ATP [lipid particle] → ATP [cytoplasm]

3975. AMP transport, cytoplasm-lipid particle (reversible) (r_3586_REV)
   AMP [lipid particle] → AMP [cytoplasm]

3976. diphosphate transport, cytoplasm-lipid particle (reversible) (r_3587_REV)
   diphosphate [lipid particle] → diphosphate [cytoplasm]

3977. H2O transport, cytoplasm-lipid particle (reversible) (r_3596_REV)
   H2O [lipid particle] → H2O [cytoplasm]